Path2Models BMID000000140446: beta-Alanine metabolism
Organism: Anaeromyxobacter sp. (strain Fw109-5)
6 reactions and 11 genes.
The model assigns no subsystems; reactions are grouped by the KEGG pathway of their KEGG reaction, so a group may be only a fragment of its pathway. Arrows are two-way because the pipeline did not curate directions.

reaction | equation | compartment | EC | gene rule | PMID
S-adenosylmethioninamine:spermidine 3-aminopropyltransferase | H(+) + 5'-S-methyl-5'-thioadenosine + spermine(4+) <-> spermidine(3+) + S-adenosylmethioninaminium | intracellular | 2.5.1.16, 2.5.1.22 | Anae109_1825 or MetaCyc_GHMT_1037_MONOMER or MetaCyc_GHMT_1624_MONOMER or MetaCyc_GHMT_1836_MONOMER | -
3-Hydroxypropionyl-CoA hydro-lyase | H2O + acryloyl-CoA(4-) <-> 3-hydroxypropanoyl-CoA(4-) | intracellular | 4.2.1.116, 4.2.1.17 | Anae109_4162 | -
(R)-Pantoate:beta-alanine ligase (AMP-forming) | H(+) + diphosphate(3-) + AMP + (R)-pantothenate <-> beta-alanine zwitterion + ATP + (R)-pantoate | intracellular | 6.3.2.1 | Anae109_3808 or MetaCyc_GHMT_3858_MONOMER | -
L-aspartate 1-carboxy-lyase (beta-alanine-forming) | H(+) + L-aspartate(1-) <-> CO(2) + beta-alanine zwitterion | intracellular | 4.1.1.11, 4.1.1.15 | Anae109_0377 or MetaCyc_GHMT_378_MONOMER | -
3-Oxopropanoate:NAD+ oxidoreductase (decarboxylating, CoA-acetylating) | CoA + 3-oxopropanoate + NAD(+) <-> NADH(2-) + CO(2) + acetyl-CoA(4-) | intracellular | 1.2.1.-, 1.2.1.18, 1.2.1.27 | Anae109_1665 or MetaCyc_GHMT_1676_MONOMER | -
3-Oxopropanoate:NADP+ oxidoreductase (decarboxylating, CoA-acetylating) | CO(2) + acetyl-CoA(4-) + NADPH <-> CoA + 3-oxopropanoate + NADP(+) | intracellular | 1.2.1.-, 1.2.1.18 | Anae109_1665 | -